ecModel (SysBioChalmers/EnzymeConstrained_humanModels): Transport (part 66 of 114)
Organism: Homo sapiens
21726 reactions and 2353 genes.
The model file names no subsystems; reactions are grouped by the subsystem or pathway that their identifiers have in BiGG, VMH, KEGG or MetaCyc, so a group may be only a fragment of its pathway.

reaction | equation | compartment | EC | gene rule | PMID
HMR_7041No17: (No17) | 2.02758e-07 prot_P09210 [extracellular] + pmet_HMR_7041 [cytosol] -> 3,4-dihydro-3-hydroxy-4-S-glutathionyl bromobenzene [cytosol] | several | - | GSTA2 | -
HMR_7048No1: (No1) | 2.17865e-05 prot_Q9HB55 [extracellular] + pmet_HMR_7048 [cytosol] -> bromobenzene-2,3-oxide [cytosol] + H2O [cytosol] + NADP+ [cytosol] | several | - | CYP3A43 | -
HMR_7048No2: (No2) | 2.17865e-05 prot_P20815 [extracellular] + pmet_HMR_7048 [cytosol] -> bromobenzene-2,3-oxide [cytosol] + H2O [cytosol] + NADP+ [cytosol] | several | - | CYP3A5 | -
HMR_7048No3: (No3) | 2.17865e-05 prot_P33260 [extracellular] + pmet_HMR_7048 [cytosol] -> bromobenzene-2,3-oxide [cytosol] + H2O [cytosol] + NADP+ [cytosol] | several | - | CYP2C18 | -
HMR_7048No4: (No4) | 2.17865e-05 prot_Q16678 [extracellular] + pmet_HMR_7048 [cytosol] -> bromobenzene-2,3-oxide [cytosol] + H2O [cytosol] + NADP+ [cytosol] | several | - | CYP1B1 | -
HMR_7048No5: (No5) | 1.17702e-05 prot_P11712 [extracellular] + pmet_HMR_7048 [cytosol] -> bromobenzene-2,3-oxide [cytosol] + H2O [cytosol] + NADP+ [cytosol] | several | - | CYP2C9 | -
HMR_7048No6: (No6) | 2.17865e-05 prot_P10632 [extracellular] + pmet_HMR_7048 [cytosol] -> bromobenzene-2,3-oxide [cytosol] + H2O [cytosol] + NADP+ [cytosol] | several | - | CYP2C8 | -
HMR_7048No7: (No7) | 2.17865e-05 prot_P04798 [extracellular] + pmet_HMR_7048 [cytosol] -> bromobenzene-2,3-oxide [cytosol] + H2O [cytosol] + NADP+ [cytosol] | several | - | CYP1A1 | -
HMR_7048No8: (No8) | 2.17865e-05 prot_P08684 [extracellular] + pmet_HMR_7048 [cytosol] -> bromobenzene-2,3-oxide [cytosol] + H2O [cytosol] + NADP+ [cytosol] | several | - | CYP3A4 | -
HMR_7048No9: (No9) | 2.17865e-05 prot_P24462 [extracellular] + pmet_HMR_7048 [cytosol] -> bromobenzene-2,3-oxide [cytosol] + H2O [cytosol] + NADP+ [cytosol] | several | - | CYP3A7 | -
HMR_7050No1: (No1) | 2.02758e-07 prot_P10620 [extracellular] + pmet_HMR_7050 [cytosol] -> 2,3-dihydro-2-S-glutathionyl-3-hydroxy bromobenzene [cytosol] | several | - | MGST1 | -
HMR_7050No2: (No2) | 2.02758e-07 prot_Q9H4Y5 [extracellular] + pmet_HMR_7050 [cytosol] -> 2,3-dihydro-2-S-glutathionyl-3-hydroxy bromobenzene [cytosol] | several | - | GSTO2 | -
HMR_7050No3: (No3) | 2.02758e-07 prot_P09211 [extracellular] + pmet_HMR_7050 [cytosol] -> 2,3-dihydro-2-S-glutathionyl-3-hydroxy bromobenzene [cytosol] | several | - | GSTP1 | -
HMR_7050No4: (No4) | 2.02758e-07 prot_Q99735 [extracellular] + pmet_HMR_7050 [cytosol] -> 2,3-dihydro-2-S-glutathionyl-3-hydroxy bromobenzene [cytosol] | several | - | MGST2 | -
HMR_7050No5: (No5) | 2.02758e-07 prot_P09488 [extracellular] + pmet_HMR_7050 [cytosol] -> 2,3-dihydro-2-S-glutathionyl-3-hydroxy bromobenzene [cytosol] | several | - | GSTM1 | -
HMR_7050No6: (No6) | 2.02758e-07 prot_P46439 [extracellular] + pmet_HMR_7050 [cytosol] -> 2,3-dihydro-2-S-glutathionyl-3-hydroxy bromobenzene [cytosol] | several | - | GSTM5 | -
HMR_7050No7: (No7) | 2.02758e-07 prot_P21266 [extracellular] + pmet_HMR_7050 [cytosol] -> 2,3-dihydro-2-S-glutathionyl-3-hydroxy bromobenzene [cytosol] | several | - | GSTM3 | -
HMR_7050No8: (No8) | 2.02758e-07 prot_O14880 [extracellular] + pmet_HMR_7050 [cytosol] -> 2,3-dihydro-2-S-glutathionyl-3-hydroxy bromobenzene [cytosol] | several | - | MGST3 | -
HMR_7050No9: (No9) | 2.02758e-07 prot_P78417 [extracellular] + pmet_HMR_7050 [cytosol] -> 2,3-dihydro-2-S-glutathionyl-3-hydroxy bromobenzene [cytosol] | several | - | GSTO1 | -
HMR_7050No10: (No10) | 2.02758e-07 prot_Q03013 [extracellular] + pmet_HMR_7050 [cytosol] -> 2,3-dihydro-2-S-glutathionyl-3-hydroxy bromobenzene [cytosol] | several | - | GSTM4 | -
HMR_7050No11: (No11) | 2.02758e-07 prot_O15217 [extracellular] + pmet_HMR_7050 [cytosol] -> 2,3-dihydro-2-S-glutathionyl-3-hydroxy bromobenzene [cytosol] | several | - | GSTA4 | -
HMR_7050No12: (No12) | 2.02758e-07 prot_Q16772 [extracellular] + pmet_HMR_7050 [cytosol] -> 2,3-dihydro-2-S-glutathionyl-3-hydroxy bromobenzene [cytosol] | several | - | GSTA3 | -
HMR_7050No13: (No13) | 2.02758e-07 prot_Q7RTV2 [extracellular] + pmet_HMR_7050 [cytosol] -> 2,3-dihydro-2-S-glutathionyl-3-hydroxy bromobenzene [cytosol] | several | - | GSTA5 | -
HMR_7050No14: (No14) | 2.02758e-07 prot_Q9Y2Q3 [extracellular] + pmet_HMR_7050 [cytosol] -> 2,3-dihydro-2-S-glutathionyl-3-hydroxy bromobenzene [cytosol] | several | - | GSTK1 | -
HMR_7050No15: (No15) | 2.02758e-07 prot_P28161 [extracellular] + pmet_HMR_7050 [cytosol] -> 2,3-dihydro-2-S-glutathionyl-3-hydroxy bromobenzene [cytosol] | several | - | GSTM2 | -
HMR_7050No16: (No16) | 2.02758e-07 prot_P08263 [extracellular] + pmet_HMR_7050 [cytosol] -> 2,3-dihydro-2-S-glutathionyl-3-hydroxy bromobenzene [cytosol] | several | - | GSTA1 | -
HMR_7050No17: (No17) | 2.02758e-07 prot_P09210 [extracellular] + pmet_HMR_7050 [cytosol] -> 2,3-dihydro-2-S-glutathionyl-3-hydroxy bromobenzene [cytosol] | several | - | GSTA2 | -
HMR_7053No1: (No1) | 2.17865e-05 prot_Q9HB55 [extracellular] + pmet_HMR_7053 [cytosol] -> 7-hydroxymethyl-12-methylbenz[a]anthracene [cytosol] + H2O [cytosol] + NADP+ [cytosol] | several | - | CYP3A43 | -
HMR_7053No2: (No2) | 2.17865e-05 prot_P20815 [extracellular] + pmet_HMR_7053 [cytosol] -> 7-hydroxymethyl-12-methylbenz[a]anthracene [cytosol] + H2O [cytosol] + NADP+ [cytosol] | several | - | CYP3A5 | -
HMR_7053No3: (No3) | 2.17865e-05 prot_P33260 [extracellular] + pmet_HMR_7053 [cytosol] -> 7-hydroxymethyl-12-methylbenz[a]anthracene [cytosol] + H2O [cytosol] + NADP+ [cytosol] | several | - | CYP2C18 | -
HMR_7053No4: (No4) | 2.17865e-05 prot_Q16678 [extracellular] + pmet_HMR_7053 [cytosol] -> 7-hydroxymethyl-12-methylbenz[a]anthracene [cytosol] + H2O [cytosol] + NADP+ [cytosol] | several | - | CYP1B1 | -
HMR_7053No5: (No5) | 1.17702e-05 prot_P11712 [extracellular] + pmet_HMR_7053 [cytosol] -> 7-hydroxymethyl-12-methylbenz[a]anthracene [cytosol] + H2O [cytosol] + NADP+ [cytosol] | several | - | CYP2C9 | -
HMR_7053No6: (No6) | 2.17865e-05 prot_P10632 [extracellular] + pmet_HMR_7053 [cytosol] -> 7-hydroxymethyl-12-methylbenz[a]anthracene [cytosol] + H2O [cytosol] + NADP+ [cytosol] | several | - | CYP2C8 | -
HMR_7053No7: (No7) | 2.17865e-05 prot_P04798 [extracellular] + pmet_HMR_7053 [cytosol] -> 7-hydroxymethyl-12-methylbenz[a]anthracene [cytosol] + H2O [cytosol] + NADP+ [cytosol] | several | - | CYP1A1 | -
HMR_7053No8: (No8) | 2.17865e-05 prot_P08684 [extracellular] + pmet_HMR_7053 [cytosol] -> 7-hydroxymethyl-12-methylbenz[a]anthracene [cytosol] + H2O [cytosol] + NADP+ [cytosol] | several | - | CYP3A4 | -
HMR_7053No9: (No9) | 2.17865e-05 prot_P24462 [extracellular] + pmet_HMR_7053 [cytosol] -> 7-hydroxymethyl-12-methylbenz[a]anthracene [cytosol] + H2O [cytosol] + NADP+ [cytosol] | several | - | CYP3A7 | -
HMR_7054No1: (No1) | 2.17865e-05 prot_Q9HB55 [extracellular] + pmet_HMR_7054 [cytosol] -> 7,12-dimethylbenz[a]anthracene 5,6-oxide [cytosol] + H2O [cytosol] + NADP+ [cytosol] | several | - | CYP3A43 | -
HMR_7054No2: (No2) | 2.17865e-05 prot_P20815 [extracellular] + pmet_HMR_7054 [cytosol] -> 7,12-dimethylbenz[a]anthracene 5,6-oxide [cytosol] + H2O [cytosol] + NADP+ [cytosol] | several | - | CYP3A5 | -
HMR_7054No3: (No3) | 2.17865e-05 prot_P33260 [extracellular] + pmet_HMR_7054 [cytosol] -> 7,12-dimethylbenz[a]anthracene 5,6-oxide [cytosol] + H2O [cytosol] + NADP+ [cytosol] | several | - | CYP2C18 | -
HMR_7054No4: (No4) | 2.17865e-05 prot_Q16678 [extracellular] + pmet_HMR_7054 [cytosol] -> 7,12-dimethylbenz[a]anthracene 5,6-oxide [cytosol] + H2O [cytosol] + NADP+ [cytosol] | several | - | CYP1B1 | -
HMR_7054No5: (No5) | 1.17702e-05 prot_P11712 [extracellular] + pmet_HMR_7054 [cytosol] -> 7,12-dimethylbenz[a]anthracene 5,6-oxide [cytosol] + H2O [cytosol] + NADP+ [cytosol] | several | - | CYP2C9 | -
HMR_7054No6: (No6) | 2.17865e-05 prot_P10632 [extracellular] + pmet_HMR_7054 [cytosol] -> 7,12-dimethylbenz[a]anthracene 5,6-oxide [cytosol] + H2O [cytosol] + NADP+ [cytosol] | several | - | CYP2C8 | -
HMR_7054No7: (No7) | 2.17865e-05 prot_P04798 [extracellular] + pmet_HMR_7054 [cytosol] -> 7,12-dimethylbenz[a]anthracene 5,6-oxide [cytosol] + H2O [cytosol] + NADP+ [cytosol] | several | - | CYP1A1 | -
HMR_7054No8: (No8) | 2.17865e-05 prot_P08684 [extracellular] + pmet_HMR_7054 [cytosol] -> 7,12-dimethylbenz[a]anthracene 5,6-oxide [cytosol] + H2O [cytosol] + NADP+ [cytosol] | several | - | CYP3A4 | -
HMR_7054No9: (No9) | 2.17865e-05 prot_P24462 [extracellular] + pmet_HMR_7054 [cytosol] -> 7,12-dimethylbenz[a]anthracene 5,6-oxide [cytosol] + H2O [cytosol] + NADP+ [cytosol] | several | - | CYP3A7 | -
HMR_7056No1: (No1) | 2.17865e-05 prot_Q9HB55 [extracellular] + pmet_HMR_7056 [cytosol] -> (1aalpha,2beta,3alpha,11calpha)-1a,2,3,11c-tetrahydro-6,11-dimethylbenzo[6,7]phenanthro[3,4-b]oxirene-2,3-diol [cytosol] + H2O [cytosol] + NADP+ [cytosol] | several | - | CYP3A43 | -
HMR_7056No2: (No2) | 2.17865e-05 prot_P20815 [extracellular] + pmet_HMR_7056 [cytosol] -> (1aalpha,2beta,3alpha,11calpha)-1a,2,3,11c-tetrahydro-6,11-dimethylbenzo[6,7]phenanthro[3,4-b]oxirene-2,3-diol [cytosol] + H2O [cytosol] + NADP+ [cytosol] | several | - | CYP3A5 | -
HMR_7056No3: (No3) | 2.17865e-05 prot_P33260 [extracellular] + pmet_HMR_7056 [cytosol] -> (1aalpha,2beta,3alpha,11calpha)-1a,2,3,11c-tetrahydro-6,11-dimethylbenzo[6,7]phenanthro[3,4-b]oxirene-2,3-diol [cytosol] + H2O [cytosol] + NADP+ [cytosol] | several | - | CYP2C18 | -
HMR_7056No4: (No4) | 2.17865e-05 prot_Q16678 [extracellular] + pmet_HMR_7056 [cytosol] -> (1aalpha,2beta,3alpha,11calpha)-1a,2,3,11c-tetrahydro-6,11-dimethylbenzo[6,7]phenanthro[3,4-b]oxirene-2,3-diol [cytosol] + H2O [cytosol] + NADP+ [cytosol] | several | - | CYP1B1 | -
HMR_7056No5: (No5) | 1.17702e-05 prot_P11712 [extracellular] + pmet_HMR_7056 [cytosol] -> (1aalpha,2beta,3alpha,11calpha)-1a,2,3,11c-tetrahydro-6,11-dimethylbenzo[6,7]phenanthro[3,4-b]oxirene-2,3-diol [cytosol] + H2O [cytosol] + NADP+ [cytosol] | several | - | CYP2C9 | -
HMR_7056No6: (No6) | 2.17865e-05 prot_P10632 [extracellular] + pmet_HMR_7056 [cytosol] -> (1aalpha,2beta,3alpha,11calpha)-1a,2,3,11c-tetrahydro-6,11-dimethylbenzo[6,7]phenanthro[3,4-b]oxirene-2,3-diol [cytosol] + H2O [cytosol] + NADP+ [cytosol] | several | - | CYP2C8 | -
HMR_7056No7: (No7) | 2.17865e-05 prot_P04798 [extracellular] + pmet_HMR_7056 [cytosol] -> (1aalpha,2beta,3alpha,11calpha)-1a,2,3,11c-tetrahydro-6,11-dimethylbenzo[6,7]phenanthro[3,4-b]oxirene-2,3-diol [cytosol] + H2O [cytosol] + NADP+ [cytosol] | several | - | CYP1A1 | -
HMR_7056No8: (No8) | 2.17865e-05 prot_P08684 [extracellular] + pmet_HMR_7056 [cytosol] -> (1aalpha,2beta,3alpha,11calpha)-1a,2,3,11c-tetrahydro-6,11-dimethylbenzo[6,7]phenanthro[3,4-b]oxirene-2,3-diol [cytosol] + H2O [cytosol] + NADP+ [cytosol] | several | - | CYP3A4 | -
HMR_7056No9: (No9) | 2.17865e-05 prot_P24462 [extracellular] + pmet_HMR_7056 [cytosol] -> (1aalpha,2beta,3alpha,11calpha)-1a,2,3,11c-tetrahydro-6,11-dimethylbenzo[6,7]phenanthro[3,4-b]oxirene-2,3-diol [cytosol] + H2O [cytosol] + NADP+ [cytosol] | several | - | CYP3A7 | -
HMR_7059No1: (No1) | 0.000474834 prot_Q9UQ10 [extracellular] + pmet_HMR_7059 [cytosol] -> 4-(methylnitrosamino)-1-(3-pyridyl)-1-butanol [cytosol] + NADP+ [cytosol] | several | - | DHDH | -
HMR_7059No2: (No2) | 0.000694444 prot_P28845 [extracellular] + pmet_HMR_7059 [cytosol] -> 4-(methylnitrosamino)-1-(3-pyridyl)-1-butanol [cytosol] + NADP+ [cytosol] | several | - | HSD11B1 | -
HMR_7059No3: (No3) | 0.0036075 prot_P52895 [extracellular] + pmet_HMR_7059 [cytosol] -> 4-(methylnitrosamino)-1-(3-pyridyl)-1-butanol [cytosol] + NADP+ [cytosol] | several | - | AKR1C2 | -
HMR_7059No4: (No4) | 1.55183e-06 prot_P16152 [extracellular] + pmet_HMR_7059 [cytosol] -> 4-(methylnitrosamino)-1-(3-pyridyl)-1-butanol [cytosol] + NADP+ [cytosol] | several | - | CBR1 | -
HMR_7059No5: (No5) | 1.55183e-06 prot_O75828 [extracellular] + pmet_HMR_7059 [cytosol] -> 4-(methylnitrosamino)-1-(3-pyridyl)-1-butanol [cytosol] + NADP+ [cytosol] | several | - | CBR3 | -
HMR_7059No6: (No6) | 0.00019425 prot_Q04828 [extracellular] + pmet_HMR_7059 [cytosol] -> 4-(methylnitrosamino)-1-(3-pyridyl)-1-butanol [cytosol] + NADP+ [cytosol] | several | - | AKR1C1 | -
HMR_7059No7: (No7) | 0.0036075 prot_P42330 [extracellular] + pmet_HMR_7059 [cytosol] -> 4-(methylnitrosamino)-1-(3-pyridyl)-1-butanol [cytosol] + NADP+ [cytosol] | several | - | AKR1C3 | -
HMR_7059No8: (No8) | 0.0036075 prot_P17516 [extracellular] + pmet_HMR_7059 [cytosol] -> 4-(methylnitrosamino)-1-(3-pyridyl)-1-butanol [cytosol] + NADP+ [cytosol] | several | - | AKR1C4 | -
HMR_7060No1: (No1) | 2.17865e-05 prot_Q9HB55 [extracellular] + pmet_HMR_7060 [cytosol] -> 4-[(hydroxymethyl)nitrosoamino]-1-(3-pyridinyl)-1-butanone [cytosol] + H2O [cytosol] + NADP+ [cytosol] | several | - | CYP3A43 | -
HMR_7060No2: (No2) | 2.17865e-05 prot_P20815 [extracellular] + pmet_HMR_7060 [cytosol] -> 4-[(hydroxymethyl)nitrosoamino]-1-(3-pyridinyl)-1-butanone [cytosol] + H2O [cytosol] + NADP+ [cytosol] | several | - | CYP3A5 | -
HMR_7060No3: (No3) | 2.17865e-05 prot_P33260 [extracellular] + pmet_HMR_7060 [cytosol] -> 4-[(hydroxymethyl)nitrosoamino]-1-(3-pyridinyl)-1-butanone [cytosol] + H2O [cytosol] + NADP+ [cytosol] | several | - | CYP2C18 | -
HMR_7060No4: (No4) | 2.17865e-05 prot_Q16678 [extracellular] + pmet_HMR_7060 [cytosol] -> 4-[(hydroxymethyl)nitrosoamino]-1-(3-pyridinyl)-1-butanone [cytosol] + H2O [cytosol] + NADP+ [cytosol] | several | - | CYP1B1 | -
HMR_7060No5: (No5) | 1.17702e-05 prot_P11712 [extracellular] + pmet_HMR_7060 [cytosol] -> 4-[(hydroxymethyl)nitrosoamino]-1-(3-pyridinyl)-1-butanone [cytosol] + H2O [cytosol] + NADP+ [cytosol] | several | - | CYP2C9 | -
HMR_7060No6: (No6) | 2.17865e-05 prot_P10632 [extracellular] + pmet_HMR_7060 [cytosol] -> 4-[(hydroxymethyl)nitrosoamino]-1-(3-pyridinyl)-1-butanone [cytosol] + H2O [cytosol] + NADP+ [cytosol] | several | - | CYP2C8 | -
HMR_7060No7: (No7) | 2.17865e-05 prot_P04798 [extracellular] + pmet_HMR_7060 [cytosol] -> 4-[(hydroxymethyl)nitrosoamino]-1-(3-pyridinyl)-1-butanone [cytosol] + H2O [cytosol] + NADP+ [cytosol] | several | - | CYP1A1 | -
HMR_7060No8: (No8) | 2.17865e-05 prot_P08684 [extracellular] + pmet_HMR_7060 [cytosol] -> 4-[(hydroxymethyl)nitrosoamino]-1-(3-pyridinyl)-1-butanone [cytosol] + H2O [cytosol] + NADP+ [cytosol] | several | - | CYP3A4 | -
HMR_7060No9: (No9) | 2.17865e-05 prot_P24462 [extracellular] + pmet_HMR_7060 [cytosol] -> 4-[(hydroxymethyl)nitrosoamino]-1-(3-pyridinyl)-1-butanone [cytosol] + H2O [cytosol] + NADP+ [cytosol] | several | - | CYP3A7 | -
HMR_7061No1: (No1) | 2.17865e-05 prot_P10635 [extracellular] + pmet_HMR_7061 [cytosol] -> 4-hydroxy-4-(methylnitrosoamino)-1-(3-pyridinyl)-1-butanone [cytosol] + H2O [cytosol] + NADP+ [cytosol] | several | - | CYP2D6 | -
HMR_7061No2: (No2) | 1.17702e-05 prot_P05181 [extracellular] + pmet_HMR_7061 [cytosol] -> 4-hydroxy-4-(methylnitrosoamino)-1-(3-pyridinyl)-1-butanone [cytosol] + H2O [cytosol] + NADP+ [cytosol] | several | - | CYP2E1 | -
HMR_7061No3: (No3) | 2.17865e-05 prot_Q16696 [extracellular] + pmet_HMR_7061 [cytosol] -> 4-hydroxy-4-(methylnitrosoamino)-1-(3-pyridinyl)-1-butanone [cytosol] + H2O [cytosol] + NADP+ [cytosol] | several | - | CYP2A13 | -
HMR_7061No4: (No4) | 2.17865e-05 prot_P20853 [extracellular] + pmet_HMR_7061 [cytosol] -> 4-hydroxy-4-(methylnitrosoamino)-1-(3-pyridinyl)-1-butanone [cytosol] + H2O [cytosol] + NADP+ [cytosol] | several | - | CYP2A7 | -
HMR_7061No5: (No5) | 1.17702e-05 prot_P11509 [extracellular] + pmet_HMR_7061 [cytosol] -> 4-hydroxy-4-(methylnitrosoamino)-1-(3-pyridinyl)-1-butanone [cytosol] + H2O [cytosol] + NADP+ [cytosol] | several | - | CYP2A6 | -
HMR_7065No1: (No1) | 1.93992e-07 prot_P36537 [extracellular] + pmet_HMR_7065 [cytosol] -> 4-(methylnitrosamino)-1-(3-pyridyl)-1-butanol glucuronide [cytosol] + UDP [cytosol] | several | - | UGT2B10 | -
HMR_7065No2: (No2) | 1.93992e-07 prot_Q6UWM9 [extracellular] + pmet_HMR_7065 [cytosol] -> 4-(methylnitrosamino)-1-(3-pyridyl)-1-butanol glucuronide [cytosol] + UDP [cytosol] | several | - | UGT2A3 | -
HMR_7065No3: (No3) | 1.93992e-07 prot_Q9BY64 [extracellular] + pmet_HMR_7065 [cytosol] -> 4-(methylnitrosamino)-1-(3-pyridyl)-1-butanol glucuronide [cytosol] + UDP [cytosol] | several | - | UGT2B28 | -
HMR_7065No4: (No4) | 1.93992e-07 prot_Q6NUS8 [extracellular] + pmet_HMR_7065 [cytosol] -> 4-(methylnitrosamino)-1-(3-pyridyl)-1-butanol glucuronide [cytosol] + UDP [cytosol] | several | - | UGT3A1 | -
HMR_7065No5: (No5) | 1.93992e-07 prot_P06133 [extracellular] + pmet_HMR_7065 [cytosol] -> 4-(methylnitrosamino)-1-(3-pyridyl)-1-butanol glucuronide [cytosol] + UDP [cytosol] | several | - | UGT2B4 | -
HMR_7065No6: (No6) | 1.93992e-07 prot_P19224 [extracellular] + pmet_HMR_7065 [cytosol] -> 4-(methylnitrosamino)-1-(3-pyridyl)-1-butanol glucuronide [cytosol] + UDP [cytosol] | several | - | UGT1A6 | -
HMR_7065No7: (No7) | 1.93992e-07 prot_Q3SY77 [extracellular] + pmet_HMR_7065 [cytosol] -> 4-(methylnitrosamino)-1-(3-pyridyl)-1-butanol glucuronide [cytosol] + UDP [cytosol] | several | - | UGT3A2 | -
HMR_7065No8: (No8) | 1.93992e-07 prot_P16662 [extracellular] + pmet_HMR_7065 [cytosol] -> 4-(methylnitrosamino)-1-(3-pyridyl)-1-butanol glucuronide [cytosol] + UDP [cytosol] | several | - | UGT2B7 | -
HMR_7065No9: (No9) | 1.93992e-07 prot_Q9Y4X1 [extracellular] + pmet_HMR_7065 [cytosol] -> 4-(methylnitrosamino)-1-(3-pyridyl)-1-butanol glucuronide [cytosol] + UDP [cytosol] | several | - | UGT2A1 | -
HMR_7065No10: (No10) | 1.93992e-07 prot_P54855 [extracellular] + pmet_HMR_7065 [cytosol] -> 4-(methylnitrosamino)-1-(3-pyridyl)-1-butanol glucuronide [cytosol] + UDP [cytosol] | several | - | UGT2B15 | -
HMR_7065No11: (No11) | 1.93992e-07 prot_O75795 [extracellular] + pmet_HMR_7065 [cytosol] -> 4-(methylnitrosamino)-1-(3-pyridyl)-1-butanol glucuronide [cytosol] + UDP [cytosol] | several | - | UGT2B17 | -
HMR_7065No12: (No12) | 1.93992e-07 prot_O75310 [extracellular] + pmet_HMR_7065 [cytosol] -> 4-(methylnitrosamino)-1-(3-pyridyl)-1-butanol glucuronide [cytosol] + UDP [cytosol] | several | - | UGT2B11 | -
HMR_7065No13: (No13) | 1.93992e-07 prot_P35504 [extracellular] + pmet_HMR_7065 [cytosol] -> 4-(methylnitrosamino)-1-(3-pyridyl)-1-butanol glucuronide [cytosol] + UDP [cytosol] | several | - | UGT1A5 | -
HMR_7065No14: (No14) | 1.93992e-07 prot_P22309 [extracellular] + pmet_HMR_7065 [cytosol] -> 4-(methylnitrosamino)-1-(3-pyridyl)-1-butanol glucuronide [cytosol] + UDP [cytosol] | several | - | UGT1A1 | -
HMR_7065No15: (No15) | 1.93992e-07 prot_Q9HAW8 [extracellular] + pmet_HMR_7065 [cytosol] -> 4-(methylnitrosamino)-1-(3-pyridyl)-1-butanol glucuronide [cytosol] + UDP [cytosol] | several | - | UGT1A10 | -
HMR_7065No16: (No16) | 1.93992e-07 prot_P35503 [extracellular] + pmet_HMR_7065 [cytosol] -> 4-(methylnitrosamino)-1-(3-pyridyl)-1-butanol glucuronide [cytosol] + UDP [cytosol] | several | - | UGT1A3 | -
HMR_7065No17: (No17) | 1.93992e-07 prot_Q9HAW7 [extracellular] + pmet_HMR_7065 [cytosol] -> 4-(methylnitrosamino)-1-(3-pyridyl)-1-butanol glucuronide [cytosol] + UDP [cytosol] | several | - | UGT1A7 | -
HMR_7065No18: (No18) | 1.93992e-07 prot_P22310 [extracellular] + pmet_HMR_7065 [cytosol] -> 4-(methylnitrosamino)-1-(3-pyridyl)-1-butanol glucuronide [cytosol] + UDP [cytosol] | several | - | UGT1A4 | -
HMR_7066No1: (No1) | 1.93992e-07 prot_P36537 [extracellular] + pmet_HMR_7066 [cytosol] -> NNAL-N-glucuronide [cytosol] + UDP [cytosol] | several | - | UGT2B10 | -
HMR_7066No2: (No2) | 1.93992e-07 prot_Q6UWM9 [extracellular] + pmet_HMR_7066 [cytosol] -> NNAL-N-glucuronide [cytosol] + UDP [cytosol] | several | - | UGT2A3 | -
HMR_7066No3: (No3) | 1.93992e-07 prot_Q9BY64 [extracellular] + pmet_HMR_7066 [cytosol] -> NNAL-N-glucuronide [cytosol] + UDP [cytosol] | several | - | UGT2B28 | -
HMR_7066No4: (No4) | 1.93992e-07 prot_Q6NUS8 [extracellular] + pmet_HMR_7066 [cytosol] -> NNAL-N-glucuronide [cytosol] + UDP [cytosol] | several | - | UGT3A1 | -
HMR_7066No5: (No5) | 1.93992e-07 prot_P06133 [extracellular] + pmet_HMR_7066 [cytosol] -> NNAL-N-glucuronide [cytosol] + UDP [cytosol] | several | - | UGT2B4 | -
HMR_7066No6: (No6) | 1.93992e-07 prot_P19224 [extracellular] + pmet_HMR_7066 [cytosol] -> NNAL-N-glucuronide [cytosol] + UDP [cytosol] | several | - | UGT1A6 | -
HMR_7066No7: (No7) | 1.93992e-07 prot_Q3SY77 [extracellular] + pmet_HMR_7066 [cytosol] -> NNAL-N-glucuronide [cytosol] + UDP [cytosol] | several | - | UGT3A2 | -
HMR_7066No8: (No8) | 1.93992e-07 prot_P16662 [extracellular] + pmet_HMR_7066 [cytosol] -> NNAL-N-glucuronide [cytosol] + UDP [cytosol] | several | - | UGT2B7 | -
HMR_7066No9: (No9) | 1.93992e-07 prot_Q9Y4X1 [extracellular] + pmet_HMR_7066 [cytosol] -> NNAL-N-glucuronide [cytosol] + UDP [cytosol] | several | - | UGT2A1 | -
HMR_7066No10: (No10) | 1.93992e-07 prot_P54855 [extracellular] + pmet_HMR_7066 [cytosol] -> NNAL-N-glucuronide [cytosol] + UDP [cytosol] | several | - | UGT2B15 | -
HMR_7066No11: (No11) | 1.93992e-07 prot_O75795 [extracellular] + pmet_HMR_7066 [cytosol] -> NNAL-N-glucuronide [cytosol] + UDP [cytosol] | several | - | UGT2B17 | -
HMR_7066No12: (No12) | 1.93992e-07 prot_O75310 [extracellular] + pmet_HMR_7066 [cytosol] -> NNAL-N-glucuronide [cytosol] + UDP [cytosol] | several | - | UGT2B11 | -
HMR_7066No13: (No13) | 1.93992e-07 prot_P35504 [extracellular] + pmet_HMR_7066 [cytosol] -> NNAL-N-glucuronide [cytosol] + UDP [cytosol] | several | - | UGT1A5 | -
HMR_7066No14: (No14) | 1.93992e-07 prot_P22309 [extracellular] + pmet_HMR_7066 [cytosol] -> NNAL-N-glucuronide [cytosol] + UDP [cytosol] | several | - | UGT1A1 | -
HMR_7066No15: (No15) | 1.93992e-07 prot_Q9HAW8 [extracellular] + pmet_HMR_7066 [cytosol] -> NNAL-N-glucuronide [cytosol] + UDP [cytosol] | several | - | UGT1A10 | -
HMR_7066No16: (No16) | 1.93992e-07 prot_P35503 [extracellular] + pmet_HMR_7066 [cytosol] -> NNAL-N-glucuronide [cytosol] + UDP [cytosol] | several | - | UGT1A3 | -
HMR_7066No17: (No17) | 1.93992e-07 prot_Q9HAW7 [extracellular] + pmet_HMR_7066 [cytosol] -> NNAL-N-glucuronide [cytosol] + UDP [cytosol] | several | - | UGT1A7 | -
HMR_7066No18: (No18) | 1.93992e-07 prot_P22310 [extracellular] + pmet_HMR_7066 [cytosol] -> NNAL-N-glucuronide [cytosol] + UDP [cytosol] | several | - | UGT1A4 | -
HMR_7078No1: (No1) | 2.17865e-05 prot_Q9HB55 [extracellular] + pmet_HMR_7078 [cytosol] -> 1-nitronaphthalene-5,6-oxide [cytosol] + H2O [cytosol] + NADP+ [cytosol] | several | - | CYP3A43 | -
HMR_7078No2: (No2) | 2.17865e-05 prot_P20815 [extracellular] + pmet_HMR_7078 [cytosol] -> 1-nitronaphthalene-5,6-oxide [cytosol] + H2O [cytosol] + NADP+ [cytosol] | several | - | CYP3A5 | -
HMR_7078No3: (No3) | 2.17865e-05 prot_P33260 [extracellular] + pmet_HMR_7078 [cytosol] -> 1-nitronaphthalene-5,6-oxide [cytosol] + H2O [cytosol] + NADP+ [cytosol] | several | - | CYP2C18 | -
HMR_7078No4: (No4) | 2.17865e-05 prot_Q16678 [extracellular] + pmet_HMR_7078 [cytosol] -> 1-nitronaphthalene-5,6-oxide [cytosol] + H2O [cytosol] + NADP+ [cytosol] | several | - | CYP1B1 | -
HMR_7078No5: (No5) | 1.17702e-05 prot_P11712 [extracellular] + pmet_HMR_7078 [cytosol] -> 1-nitronaphthalene-5,6-oxide [cytosol] + H2O [cytosol] + NADP+ [cytosol] | several | - | CYP2C9 | -
HMR_7078No6: (No6) | 2.17865e-05 prot_P10632 [extracellular] + pmet_HMR_7078 [cytosol] -> 1-nitronaphthalene-5,6-oxide [cytosol] + H2O [cytosol] + NADP+ [cytosol] | several | - | CYP2C8 | -
HMR_7078No7: (No7) | 2.17865e-05 prot_P04798 [extracellular] + pmet_HMR_7078 [cytosol] -> 1-nitronaphthalene-5,6-oxide [cytosol] + H2O [cytosol] + NADP+ [cytosol] | several | - | CYP1A1 | -
HMR_7078No8: (No8) | 2.17865e-05 prot_P08684 [extracellular] + pmet_HMR_7078 [cytosol] -> 1-nitronaphthalene-5,6-oxide [cytosol] + H2O [cytosol] + NADP+ [cytosol] | several | - | CYP3A4 | -
HMR_7078No9: (No9) | 2.17865e-05 prot_P24462 [extracellular] + pmet_HMR_7078 [cytosol] -> 1-nitronaphthalene-5,6-oxide [cytosol] + H2O [cytosol] + NADP+ [cytosol] | several | - | CYP3A7 | -
HMR_7079No1: (No1) | 2.02758e-07 prot_P10620 [extracellular] + pmet_HMR_7079 [cytosol] -> 1-nitro-5-hydroxy-6-glutathionyl-5,6-dihydronaphthalene [cytosol] | several | - | MGST1 | -
HMR_7079No2: (No2) | 2.02758e-07 prot_Q9H4Y5 [extracellular] + pmet_HMR_7079 [cytosol] -> 1-nitro-5-hydroxy-6-glutathionyl-5,6-dihydronaphthalene [cytosol] | several | - | GSTO2 | -
HMR_7079No3: (No3) | 2.02758e-07 prot_P09211 [extracellular] + pmet_HMR_7079 [cytosol] -> 1-nitro-5-hydroxy-6-glutathionyl-5,6-dihydronaphthalene [cytosol] | several | - | GSTP1 | -
HMR_7079No4: (No4) | 2.02758e-07 prot_Q99735 [extracellular] + pmet_HMR_7079 [cytosol] -> 1-nitro-5-hydroxy-6-glutathionyl-5,6-dihydronaphthalene [cytosol] | several | - | MGST2 | -
HMR_7079No5: (No5) | 2.02758e-07 prot_P09488 [extracellular] + pmet_HMR_7079 [cytosol] -> 1-nitro-5-hydroxy-6-glutathionyl-5,6-dihydronaphthalene [cytosol] | several | - | GSTM1 | -
HMR_7079No6: (No6) | 2.02758e-07 prot_P46439 [extracellular] + pmet_HMR_7079 [cytosol] -> 1-nitro-5-hydroxy-6-glutathionyl-5,6-dihydronaphthalene [cytosol] | several | - | GSTM5 | -
HMR_7079No7: (No7) | 2.02758e-07 prot_P21266 [extracellular] + pmet_HMR_7079 [cytosol] -> 1-nitro-5-hydroxy-6-glutathionyl-5,6-dihydronaphthalene [cytosol] | several | - | GSTM3 | -
HMR_7079No8: (No8) | 2.02758e-07 prot_O14880 [extracellular] + pmet_HMR_7079 [cytosol] -> 1-nitro-5-hydroxy-6-glutathionyl-5,6-dihydronaphthalene [cytosol] | several | - | MGST3 | -
HMR_7079No9: (No9) | 2.02758e-07 prot_P78417 [extracellular] + pmet_HMR_7079 [cytosol] -> 1-nitro-5-hydroxy-6-glutathionyl-5,6-dihydronaphthalene [cytosol] | several | - | GSTO1 | -
HMR_7079No10: (No10) | 2.02758e-07 prot_Q03013 [extracellular] + pmet_HMR_7079 [cytosol] -> 1-nitro-5-hydroxy-6-glutathionyl-5,6-dihydronaphthalene [cytosol] | several | - | GSTM4 | -
HMR_7079No11: (No11) | 2.02758e-07 prot_O15217 [extracellular] + pmet_HMR_7079 [cytosol] -> 1-nitro-5-hydroxy-6-glutathionyl-5,6-dihydronaphthalene [cytosol] | several | - | GSTA4 | -
HMR_7079No12: (No12) | 2.02758e-07 prot_Q16772 [extracellular] + pmet_HMR_7079 [cytosol] -> 1-nitro-5-hydroxy-6-glutathionyl-5,6-dihydronaphthalene [cytosol] | several | - | GSTA3 | -
HMR_7079No13: (No13) | 2.02758e-07 prot_Q7RTV2 [extracellular] + pmet_HMR_7079 [cytosol] -> 1-nitro-5-hydroxy-6-glutathionyl-5,6-dihydronaphthalene [cytosol] | several | - | GSTA5 | -
HMR_7079No14: (No14) | 2.02758e-07 prot_Q9Y2Q3 [extracellular] + pmet_HMR_7079 [cytosol] -> 1-nitro-5-hydroxy-6-glutathionyl-5,6-dihydronaphthalene [cytosol] | several | - | GSTK1 | -
HMR_7079No15: (No15) | 2.02758e-07 prot_P28161 [extracellular] + pmet_HMR_7079 [cytosol] -> 1-nitro-5-hydroxy-6-glutathionyl-5,6-dihydronaphthalene [cytosol] | several | - | GSTM2 | -
HMR_7079No16: (No16) | 2.02758e-07 prot_P08263 [extracellular] + pmet_HMR_7079 [cytosol] -> 1-nitro-5-hydroxy-6-glutathionyl-5,6-dihydronaphthalene [cytosol] | several | - | GSTA1 | -
HMR_7079No17: (No17) | 2.02758e-07 prot_P09210 [extracellular] + pmet_HMR_7079 [cytosol] -> 1-nitro-5-hydroxy-6-glutathionyl-5,6-dihydronaphthalene [cytosol] | several | - | GSTA2 | -
HMR_7080No1: (No1) | 2.02758e-07 prot_P10620 [extracellular] + pmet_HMR_7080 [cytosol] -> 1-nitro-5-glutathionyl-6-hydroxy-5,6-dihydronaphthalene [cytosol] | several | - | MGST1 | -
HMR_7080No2: (No2) | 2.02758e-07 prot_Q9H4Y5 [extracellular] + pmet_HMR_7080 [cytosol] -> 1-nitro-5-glutathionyl-6-hydroxy-5,6-dihydronaphthalene [cytosol] | several | - | GSTO2 | -
HMR_7080No3: (No3) | 2.02758e-07 prot_P09211 [extracellular] + pmet_HMR_7080 [cytosol] -> 1-nitro-5-glutathionyl-6-hydroxy-5,6-dihydronaphthalene [cytosol] | several | - | GSTP1 | -
HMR_7080No4: (No4) | 2.02758e-07 prot_Q99735 [extracellular] + pmet_HMR_7080 [cytosol] -> 1-nitro-5-glutathionyl-6-hydroxy-5,6-dihydronaphthalene [cytosol] | several | - | MGST2 | -
HMR_7080No5: (No5) | 2.02758e-07 prot_P09488 [extracellular] + pmet_HMR_7080 [cytosol] -> 1-nitro-5-glutathionyl-6-hydroxy-5,6-dihydronaphthalene [cytosol] | several | - | GSTM1 | -
HMR_7080No6: (No6) | 2.02758e-07 prot_P46439 [extracellular] + pmet_HMR_7080 [cytosol] -> 1-nitro-5-glutathionyl-6-hydroxy-5,6-dihydronaphthalene [cytosol] | several | - | GSTM5 | -
HMR_7080No7: (No7) | 2.02758e-07 prot_P21266 [extracellular] + pmet_HMR_7080 [cytosol] -> 1-nitro-5-glutathionyl-6-hydroxy-5,6-dihydronaphthalene [cytosol] | several | - | GSTM3 | -
HMR_7080No8: (No8) | 2.02758e-07 prot_O14880 [extracellular] + pmet_HMR_7080 [cytosol] -> 1-nitro-5-glutathionyl-6-hydroxy-5,6-dihydronaphthalene [cytosol] | several | - | MGST3 | -
HMR_7080No9: (No9) | 2.02758e-07 prot_P78417 [extracellular] + pmet_HMR_7080 [cytosol] -> 1-nitro-5-glutathionyl-6-hydroxy-5,6-dihydronaphthalene [cytosol] | several | - | GSTO1 | -
HMR_7080No10: (No10) | 2.02758e-07 prot_Q03013 [extracellular] + pmet_HMR_7080 [cytosol] -> 1-nitro-5-glutathionyl-6-hydroxy-5,6-dihydronaphthalene [cytosol] | several | - | GSTM4 | -
HMR_7080No11: (No11) | 2.02758e-07 prot_O15217 [extracellular] + pmet_HMR_7080 [cytosol] -> 1-nitro-5-glutathionyl-6-hydroxy-5,6-dihydronaphthalene [cytosol] | several | - | GSTA4 | -
HMR_7080No12: (No12) | 2.02758e-07 prot_Q16772 [extracellular] + pmet_HMR_7080 [cytosol] -> 1-nitro-5-glutathionyl-6-hydroxy-5,6-dihydronaphthalene [cytosol] | several | - | GSTA3 | -
HMR_7080No13: (No13) | 2.02758e-07 prot_Q7RTV2 [extracellular] + pmet_HMR_7080 [cytosol] -> 1-nitro-5-glutathionyl-6-hydroxy-5,6-dihydronaphthalene [cytosol] | several | - | GSTA5 | -
HMR_7080No14: (No14) | 2.02758e-07 prot_Q9Y2Q3 [extracellular] + pmet_HMR_7080 [cytosol] -> 1-nitro-5-glutathionyl-6-hydroxy-5,6-dihydronaphthalene [cytosol] | several | - | GSTK1 | -
HMR_7080No15: (No15) | 2.02758e-07 prot_P28161 [extracellular] + pmet_HMR_7080 [cytosol] -> 1-nitro-5-glutathionyl-6-hydroxy-5,6-dihydronaphthalene [cytosol] | several | - | GSTM2 | -
HMR_7080No16: (No16) | 2.02758e-07 prot_P08263 [extracellular] + pmet_HMR_7080 [cytosol] -> 1-nitro-5-glutathionyl-6-hydroxy-5,6-dihydronaphthalene [cytosol] | several | - | GSTA1 | -
HMR_7080No17: (No17) | 2.02758e-07 prot_P09210 [extracellular] + pmet_HMR_7080 [cytosol] -> 1-nitro-5-glutathionyl-6-hydroxy-5,6-dihydronaphthalene [cytosol] | several | - | GSTA2 | -
HMR_7082No1: (No1) | 2.17865e-05 prot_Q9HB55 [extracellular] + pmet_HMR_7082 [cytosol] -> 1-nitronaphthalene-7,8-oxide [cytosol] + H2O [cytosol] + NADP+ [cytosol] | several | - | CYP3A43 | -
HMR_7082No2: (No2) | 2.17865e-05 prot_P20815 [extracellular] + pmet_HMR_7082 [cytosol] -> 1-nitronaphthalene-7,8-oxide [cytosol] + H2O [cytosol] + NADP+ [cytosol] | several | - | CYP3A5 | -
HMR_7082No3: (No3) | 2.17865e-05 prot_P33260 [extracellular] + pmet_HMR_7082 [cytosol] -> 1-nitronaphthalene-7,8-oxide [cytosol] + H2O [cytosol] + NADP+ [cytosol] | several | - | CYP2C18 | -
HMR_7082No4: (No4) | 2.17865e-05 prot_Q16678 [extracellular] + pmet_HMR_7082 [cytosol] -> 1-nitronaphthalene-7,8-oxide [cytosol] + H2O [cytosol] + NADP+ [cytosol] | several | - | CYP1B1 | -
HMR_7082No5: (No5) | 1.17702e-05 prot_P11712 [extracellular] + pmet_HMR_7082 [cytosol] -> 1-nitronaphthalene-7,8-oxide [cytosol] + H2O [cytosol] + NADP+ [cytosol] | several | - | CYP2C9 | -
HMR_7082No6: (No6) | 2.17865e-05 prot_P10632 [extracellular] + pmet_HMR_7082 [cytosol] -> 1-nitronaphthalene-7,8-oxide [cytosol] + H2O [cytosol] + NADP+ [cytosol] | several | - | CYP2C8 | -
HMR_7082No7: (No7) | 2.17865e-05 prot_P04798 [extracellular] + pmet_HMR_7082 [cytosol] -> 1-nitronaphthalene-7,8-oxide [cytosol] + H2O [cytosol] + NADP+ [cytosol] | several | - | CYP1A1 | -
HMR_7082No8: (No8) | 2.17865e-05 prot_P08684 [extracellular] + pmet_HMR_7082 [cytosol] -> 1-nitronaphthalene-7,8-oxide [cytosol] + H2O [cytosol] + NADP+ [cytosol] | several | - | CYP3A4 | -
HMR_7082No9: (No9) | 2.17865e-05 prot_P24462 [extracellular] + pmet_HMR_7082 [cytosol] -> 1-nitronaphthalene-7,8-oxide [cytosol] + H2O [cytosol] + NADP+ [cytosol] | several | - | CYP3A7 | -
HMR_7083No1: (No1) | 2.02758e-07 prot_P10620 [extracellular] + pmet_HMR_7083 [cytosol] -> 1-nitro-7-hydroxy-8-glutathionyl-7,8-dihydronaphthalene [cytosol] | several | - | MGST1 | -
HMR_7083No2: (No2) | 2.02758e-07 prot_Q9H4Y5 [extracellular] + pmet_HMR_7083 [cytosol] -> 1-nitro-7-hydroxy-8-glutathionyl-7,8-dihydronaphthalene [cytosol] | several | - | GSTO2 | -
HMR_7083No3: (No3) | 2.02758e-07 prot_P09211 [extracellular] + pmet_HMR_7083 [cytosol] -> 1-nitro-7-hydroxy-8-glutathionyl-7,8-dihydronaphthalene [cytosol] | several | - | GSTP1 | -
HMR_7083No4: (No4) | 2.02758e-07 prot_Q99735 [extracellular] + pmet_HMR_7083 [cytosol] -> 1-nitro-7-hydroxy-8-glutathionyl-7,8-dihydronaphthalene [cytosol] | several | - | MGST2 | -
HMR_7083No5: (No5) | 2.02758e-07 prot_P09488 [extracellular] + pmet_HMR_7083 [cytosol] -> 1-nitro-7-hydroxy-8-glutathionyl-7,8-dihydronaphthalene [cytosol] | several | - | GSTM1 | -
HMR_7083No6: (No6) | 2.02758e-07 prot_P46439 [extracellular] + pmet_HMR_7083 [cytosol] -> 1-nitro-7-hydroxy-8-glutathionyl-7,8-dihydronaphthalene [cytosol] | several | - | GSTM5 | -
HMR_7083No7: (No7) | 2.02758e-07 prot_P21266 [extracellular] + pmet_HMR_7083 [cytosol] -> 1-nitro-7-hydroxy-8-glutathionyl-7,8-dihydronaphthalene [cytosol] | several | - | GSTM3 | -
HMR_7083No8: (No8) | 2.02758e-07 prot_O14880 [extracellular] + pmet_HMR_7083 [cytosol] -> 1-nitro-7-hydroxy-8-glutathionyl-7,8-dihydronaphthalene [cytosol] | several | - | MGST3 | -
HMR_7083No9: (No9) | 2.02758e-07 prot_P78417 [extracellular] + pmet_HMR_7083 [cytosol] -> 1-nitro-7-hydroxy-8-glutathionyl-7,8-dihydronaphthalene [cytosol] | several | - | GSTO1 | -
HMR_7083No10: (No10) | 2.02758e-07 prot_Q03013 [extracellular] + pmet_HMR_7083 [cytosol] -> 1-nitro-7-hydroxy-8-glutathionyl-7,8-dihydronaphthalene [cytosol] | several | - | GSTM4 | -
HMR_7083No11: (No11) | 2.02758e-07 prot_O15217 [extracellular] + pmet_HMR_7083 [cytosol] -> 1-nitro-7-hydroxy-8-glutathionyl-7,8-dihydronaphthalene [cytosol] | several | - | GSTA4 | -
HMR_7083No12: (No12) | 2.02758e-07 prot_Q16772 [extracellular] + pmet_HMR_7083 [cytosol] -> 1-nitro-7-hydroxy-8-glutathionyl-7,8-dihydronaphthalene [cytosol] | several | - | GSTA3 | -
HMR_7083No13: (No13) | 2.02758e-07 prot_Q7RTV2 [extracellular] + pmet_HMR_7083 [cytosol] -> 1-nitro-7-hydroxy-8-glutathionyl-7,8-dihydronaphthalene [cytosol] | several | - | GSTA5 | -
HMR_7083No14: (No14) | 2.02758e-07 prot_Q9Y2Q3 [extracellular] + pmet_HMR_7083 [cytosol] -> 1-nitro-7-hydroxy-8-glutathionyl-7,8-dihydronaphthalene [cytosol] | several | - | GSTK1 | -
HMR_7083No15: (No15) | 2.02758e-07 prot_P28161 [extracellular] + pmet_HMR_7083 [cytosol] -> 1-nitro-7-hydroxy-8-glutathionyl-7,8-dihydronaphthalene [cytosol] | several | - | GSTM2 | -
HMR_7083No16: (No16) | 2.02758e-07 prot_P08263 [extracellular] + pmet_HMR_7083 [cytosol] -> 1-nitro-7-hydroxy-8-glutathionyl-7,8-dihydronaphthalene [cytosol] | several | - | GSTA1 | -
HMR_7083No17: (No17) | 2.02758e-07 prot_P09210 [extracellular] + pmet_HMR_7083 [cytosol] -> 1-nitro-7-hydroxy-8-glutathionyl-7,8-dihydronaphthalene [cytosol] | several | - | GSTA2 | -
HMR_7084No1: (No1) | 2.02758e-07 prot_P10620 [extracellular] + pmet_HMR_7084 [cytosol] -> 1-nitro-7-glutathionyl-8-hydroxy-7,8-dihydronaphthalene [cytosol] | several | - | MGST1 | -
HMR_7084No2: (No2) | 2.02758e-07 prot_Q9H4Y5 [extracellular] + pmet_HMR_7084 [cytosol] -> 1-nitro-7-glutathionyl-8-hydroxy-7,8-dihydronaphthalene [cytosol] | several | - | GSTO2 | -
HMR_7084No3: (No3) | 2.02758e-07 prot_P09211 [extracellular] + pmet_HMR_7084 [cytosol] -> 1-nitro-7-glutathionyl-8-hydroxy-7,8-dihydronaphthalene [cytosol] | several | - | GSTP1 | -
HMR_7084No4: (No4) | 2.02758e-07 prot_Q99735 [extracellular] + pmet_HMR_7084 [cytosol] -> 1-nitro-7-glutathionyl-8-hydroxy-7,8-dihydronaphthalene [cytosol] | several | - | MGST2 | -
HMR_7084No5: (No5) | 2.02758e-07 prot_P09488 [extracellular] + pmet_HMR_7084 [cytosol] -> 1-nitro-7-glutathionyl-8-hydroxy-7,8-dihydronaphthalene [cytosol] | several | - | GSTM1 | -
HMR_7084No6: (No6) | 2.02758e-07 prot_P46439 [extracellular] + pmet_HMR_7084 [cytosol] -> 1-nitro-7-glutathionyl-8-hydroxy-7,8-dihydronaphthalene [cytosol] | several | - | GSTM5 | -
HMR_7084No7: (No7) | 2.02758e-07 prot_P21266 [extracellular] + pmet_HMR_7084 [cytosol] -> 1-nitro-7-glutathionyl-8-hydroxy-7,8-dihydronaphthalene [cytosol] | several | - | GSTM3 | -
HMR_7084No8: (No8) | 2.02758e-07 prot_O14880 [extracellular] + pmet_HMR_7084 [cytosol] -> 1-nitro-7-glutathionyl-8-hydroxy-7,8-dihydronaphthalene [cytosol] | several | - | MGST3 | -
HMR_7084No9: (No9) | 2.02758e-07 prot_P78417 [extracellular] + pmet_HMR_7084 [cytosol] -> 1-nitro-7-glutathionyl-8-hydroxy-7,8-dihydronaphthalene [cytosol] | several | - | GSTO1 | -
HMR_7084No10: (No10) | 2.02758e-07 prot_Q03013 [extracellular] + pmet_HMR_7084 [cytosol] -> 1-nitro-7-glutathionyl-8-hydroxy-7,8-dihydronaphthalene [cytosol] | several | - | GSTM4 | -
HMR_7084No11: (No11) | 2.02758e-07 prot_O15217 [extracellular] + pmet_HMR_7084 [cytosol] -> 1-nitro-7-glutathionyl-8-hydroxy-7,8-dihydronaphthalene [cytosol] | several | - | GSTA4 | -
HMR_7084No12: (No12) | 2.02758e-07 prot_Q16772 [extracellular] + pmet_HMR_7084 [cytosol] -> 1-nitro-7-glutathionyl-8-hydroxy-7,8-dihydronaphthalene [cytosol] | several | - | GSTA3 | -
HMR_7084No13: (No13) | 2.02758e-07 prot_Q7RTV2 [extracellular] + pmet_HMR_7084 [cytosol] -> 1-nitro-7-glutathionyl-8-hydroxy-7,8-dihydronaphthalene [cytosol] | several | - | GSTA5 | -
HMR_7084No14: (No14) | 2.02758e-07 prot_Q9Y2Q3 [extracellular] + pmet_HMR_7084 [cytosol] -> 1-nitro-7-glutathionyl-8-hydroxy-7,8-dihydronaphthalene [cytosol] | several | - | GSTK1 | -
HMR_7084No15: (No15) | 2.02758e-07 prot_P28161 [extracellular] + pmet_HMR_7084 [cytosol] -> 1-nitro-7-glutathionyl-8-hydroxy-7,8-dihydronaphthalene [cytosol] | several | - | GSTM2 | -
HMR_7084No16: (No16) | 2.02758e-07 prot_P08263 [extracellular] + pmet_HMR_7084 [cytosol] -> 1-nitro-7-glutathionyl-8-hydroxy-7,8-dihydronaphthalene [cytosol] | several | - | GSTA1 | -